Vitamin B6 metabolism rn01100 Metabolic pathways rn01240 Biosynthesis of cofactors in an organism or community that the file does not name
Subsystem of combined_model_with_databases_subs (diCenzo-Lab/011_2023_Soybean_FBA), a genome-scale metabolic model of an organism or community that the file does not name. It holds 5 reactions and 42 genes.

1. Shoot R 3.1.3.74-RXN c
   Shoot_MNXM161 + Shoot_MNXM2 => Shoot_MNXM311 + Shoot_MNXM9  (cytosol)
   Genes: Shoot_GN7V-64664 or Shoot_GN7V-64792 or Shoot_GN7V-64830 or Shoot_GN7V-64856 or Shoot_GN7V-65036 or Shoot_GN7V-65099 or Shoot_GN7V-65276 or Shoot_GN7V-65544 or Shoot_GN7V-65714 or Shoot_GN7V-65716 or Shoot_GN7V-66131 or Shoot_GN7V-66426 or Shoot_GN7V-66597 or Shoot_GN7V-66619 or Shoot_GN7V-66730 or Shoot_GN7V-67069 or Shoot_GN7V-67131 or Shoot_GN7V-67228 or Shoot_GN7V-67273

2. Shoot R PNKIN-RXN c
   Shoot_MNXM3 + Shoot_MNXM419 => Shoot_MNXM1 + Shoot_MNXM454 + Shoot_MNXM7  (cytosol)
   Genes: Shoot_GN7V-42051 or Shoot_GN7V-57000

3. Root R 3.1.3.74-RXN c
   Root_MNXM161 + Root_MNXM2 => Root_MNXM311 + Root_MNXM9  (cytosol)
   Genes: Root_GN7V-64664 or Root_GN7V-64792 or Root_GN7V-64830 or Root_GN7V-64856 or Root_GN7V-65036 or Root_GN7V-65099 or Root_GN7V-65276 or Root_GN7V-65544 or Root_GN7V-65714 or Root_GN7V-65716 or Root_GN7V-66131 or Root_GN7V-66426 or Root_GN7V-66597 or Root_GN7V-66619 or Root_GN7V-66730 or Root_GN7V-67069 or Root_GN7V-67131 or Root_GN7V-67228 or Root_GN7V-67273

4. Root R PNKIN-RXN c
   Root_MNXM3 + Root_MNXM419 => Root_MNXM1 + Root_MNXM454 + Root_MNXM7  (cytosol)
   Genes: Root_GN7V-42051 or Root_GN7V-57000

5. Bacteroid_PDXPP
   Bacteroid_MNXM2 + Bacteroid_MNXM454 => Bacteroid_MNXM419 + Bacteroid_MNXM9  (cytosol)